AGORA2 Escherichia coli EC1865: Tetrahydrobiopterin metabolism
Organism: Escherichia coli EC1865
3 reactions and 2 genes.

1. 6, 7-Dihydropteridine Reductase, EC 1.5.1.34
   6,7-dihydrobiopterin + proton + Nicotinamide adenine dinucleotide - reduced -> Nicotinamide adenine dinucleotide + 5,6,7,8-tetrahydrobiopterin  (cytosol)
   Genes: BD95_RS05055
   MetaNetX MNXR97436

2. GTP Cyclohydrolase I, EC 3.5.4.16
   GTP + Water -> 7,8-dihydroneopterin 3-triphosphate(4-) + Formate + proton  (cytosol)
   Genes: 1005550.3.2978_1.peg
   Rhea 17476; KEGG R00424; MetaNetX MNXR100453

3. NADPH:6, 7-Dihydropteridine Oxidoreductase Ec:1.5.1.34
   6,7-dihydrobiopterin + proton + Nicotinamide adenine dinucleotide phosphate - reduced -> Nicotinamide adenine dinucleotide phosphate + 5,6,7,8-tetrahydrobiopterin  (cytosol)
   Genes: BD95_RS05055
   MetaNetX MNXR105334